# Cardiolipin Biosynthesis CL(i-12:0/14:0/18:0/a-21:0) (SMP0309935)

Organism: Mus musculus
Category: Metabolite Pathway / Metabolic

## Reactions among these elements
1. Dihydroxyacetone phosphate + NADH => Glycerol 3-phosphate + NAD; catalyst: Glycerol-3-phosphate dehydrogenase [NAD(+)], cytoplasmic (Gpd1)
2. Isododecanoyl-CoA + Glycerol 3-phosphate => Coenzyme A + LysoPA(i-12:0/0:0); catalyst: Glycerol-3-phosphate acyltransferase

## Proteins
Glycerol-3-phosphate dehydrogenase [NAD(+)], cytoplasmic (Gpd1, P13707); Glycerol-3-phosphate dehydrogenase [NAD(+)], cytoplasmic (Gpd1, Q5DTS5); 1-Acyl-sn-glycerol-3-phosphate acyltransferase epsilon (Agpat5, Q9D1E8); 1-acyl-sn-glycerol-3-phosphate acyltransferase epsilon (Agpat5, Q8CGN6); Phosphatidate cytidylyltransferase 2 (Cds2, Q99L43); Phosphatidate cytidylyltransferase 2 (Cds2, Q6NSU1); CDP-diacylglycerol--glycerol-3-phosphate 3-phosphatidyltransferase, mitochondrial (Pgs1, Q8BHF7); CDP-diacylglycerol--glycerol-3-phosphate 3-phosphatidyltransferase, mitochondrial (Pgs1, Q8R4R7); Phosphatidylglycerophosphatase and protein-tyrosine phosphatase 1 (Ptpmt1, Q66GT5); Phosphatidylglycerophosphatase and protein-tyrosine phosphatase 1 (Ptpmt1, Q9D622); Glycerol-3-phosphate acyltransferase; Cardiolipin synthase

## Genes in the diagram
Gpam, Crls1

## Metabolites
Coenzyme A; Cytidine monophosphate; Cytidine triphosphate; Dihydroxyacetone phosphate; Glycerol 3-phosphate; Hydrogen Ion; Isododecanoyl-CoA; LysoPA(i-12:0/0:0); NAD; NADH; PG(16:0/16:0); Phosphate; Pyrophosphate; Tetradecanoyl-CoA ; Water

## Summary
Cardiolipin (CL) is an important component of the inner mitochondrial membrane where it constitutes about 20% of the total lipid composition. It is essential for the optimal function of numerous enzymes that are involved in mitochondrial energy metabolism (Wikipedia). Cardiolipin biosynthesis occurs mainly in the mitochondria, but there also exists an alternative synthesis route for CDP-diacylglycerol that takes place in the endoplasmic reticulum. This second route may supplement this pathway. All membrane-localized enzymes are coloured dark green in the image. First, dihydroxyacetone phosphate (or glycerone phosphate) from glycolysis is used by the cytosolic enzyme glycerol-3-phosphate dehydrogenase [NAD(+)] to synthesize sn-glycerol 3-phosphate. Second, the mitochondrial outer membrane enzyme glycerol-3-phosphate acyltransferase esterifies an acyl-group to the sn-1 position of sn-glycerol 3-phosphate to form 1-acyl-sn-glycerol 3-phosphate (lysophosphatidic acid or LPA). Third, the enzyme 1-acyl-sn-glycerol-3-phosphate acyltransferase converts LPA into phosphatidic acid (PA or 1,2-diacyl-sn-glycerol 3-phosphate) by esterifying an acyl-group to the sn-2 position of the glycerol backbone. PA is then transferred to the inner mitochondrial membrane to continue cardiolipin synthesis. Fourth, magnesium-dependent phosphatidate cytidylyltransferase catalyzes the conversion of PA into CDP-diacylglycerol. Fifth, CDP-diacylglycerol--glycerol-3-phosphate 3-phosphatidyltransferase synthesizes phosphatidylglycerophosphate (PGP). Sixth, phosphatidylglycerophosphatase and protein-tyrosine phosphatase dephosphorylates PGP to form phosphatidylglycerol (PG). Last, cardiolipin synthase catalyzes the synthesis of cardiolipin by transferring a phosphatidyl group from a second CDP-diacylglycerol to PG. It requires a divalent metal cation cofactor.

## References
PMID 3027100, PMID 3755721, PMID 3015943, PMID 1721057, PMID 16682971, PMID 16141072